One subsystem of AGORA2 Streptococcus agalactiae CCUG 91, a genome-scale metabolic model of Streptococcus agalactiae CCUG 91, version 2.01: 19 reactions and 12 genes.

1. beta-fructofuranosidase, EC 3.2.1.26
   H2O + Sucrose 6-phosphate => D-Fructose + D-Glucose 6-phosphate  (cytosol)

2. glycogen synthase (ADPGlc), EC 2.4.1.21
   ADP alpha-D-glucoside(2-) => ADP + Glycogen + H+  (cytosol)
   Genes: SAG0049_RS119155

3. glycogen phosphorylase
   Glycogen + phosphate => D-Glucose 1-phosphate  (cytosol)
   Genes: SAG0049_RS117495 or glgP

4. 3 phospho D glyceroyl phosphate alpha D glucose 1 phosphate 6 phosphotransferase
   3-Phospho-D-glyceroyl phosphate + D-Glucose 1-phosphate => 3-Phospho-D-glycerate + Alpha-D-Glucose 1,6-bisphosphate  (cytosol)
   Genes: SAG0049_RS118875

5. D Glucose 1 phosphate D glucose 1 phosphate 6 phosphotransferase irreversible
   2 D-Glucose 1-phosphate + H+ => Alpha-D-Glucose 1,6-bisphosphate + D-glucose  (cytosol)
   Genes: WP_001062640.1

6. Sucrose:sucrose 1F-beta-D-fructosyltransferase
   2 Sucrose <=> 1F-beta-D-Fructosylsucrose + D-glucose  (cytosol)
   Genes: SAG0049_RS116470 or WP_000276177.1

7. Maltodextrin phosphorylase (maltopentaose), EC 2.4.1.1
   maltopentaose + phosphate <=> D-Glucose 1-phosphate + Maltotetraose  (cytosol)
   Genes: glgP or SAG0049_RS117495

8. Maltodextrin phosphorylase (maltohexaose), EC 2.4.1.1
   Maltohexaose + phosphate <=> D-Glucose 1-phosphate + maltopentaose  (cytosol)
   Genes: glgP or SAG0049_RS117495

9. Maltodextrin phosphorylase (maltoheptaose), EC 2.4.1.1
   maltoheptaose + phosphate <=> D-Glucose 1-phosphate + Maltohexaose  (cytosol)
   Genes: glgP or SAG0049_RS117495

10. Amylomaltase (maltohexaose), EC 2.4.1.25
   Maltose + Maltohexaose => D-glucose + maltoheptaose  (cytosol)
   Genes: SAG0049_RS117490

11. Amylomaltase (maltopentaose), EC 2.4.1.25
   Maltose + maltopentaose => D-glucose + Maltohexaose  (cytosol)
   Genes: SAG0049_RS117490

12. Amylomaltase (maltotetraose), EC 2.4.1.25
   Maltose + Maltotetraose => D-glucose + maltopentaose  (cytosol)
   Genes: SAG0049_RS117490

13. maltose-6-phosphate hydrolase, EC 3.2.1.122
   H2O + Maltose 6-phosphate => D-Glucose 6-phosphate + D-glucose  (cytosol)

14. Maltodextrin Glucosidase (Maltotriose), EC 3.2.1.20
   H2O + maltotriose => D-glucose + Maltose  (cytosol)

15. Amylomaltase (maltotriose), EC 2.4.1.25
   Maltose + maltotriose => D-glucose + Maltotetraose  (cytosol)
   Genes: SAG0049_RS117490

16. maltose O-acetyltransferase, EC 2.3.1.79
   Acetyl-CoA + Maltose <=> Acetyl-maltose + CoA  (cytosol)
   Genes: SAG0049_RS114920

17. pullulane hydrolysis by alpha-1,6 pullulanase and alpha-amylase, EC 3.2.1.41
   399 H2O + pullulan (n=1200 repeat units, alpha-1,4 and alph-1,6 bounds) => 400 maltotriose  (extracellular space)

18. trehalose-6-phosphate hydrolase, EC 3.2.1.93
   H2O + alpha,alpha-Trehalose 6-phosphate => D-Glucose 6-phosphate + D-glucose  (cytosol)
   Genes: SAG0049_RS114215

19. Alpha, Alpha-Trehalase, EC 3.2.1.28
   H2O + Trehalose => 2 D-glucose  (cytosol)
   Genes: SAG0049_RS119915 or WP_000966715.1

Genes: SAG0049_RS117490, SAG0049_RS118875, WP_001062640.1, SAG0049_RS117495, glgP, SAG0049_RS119155, SAG0049_RS114920, SAG0049_RS116470, WP_000276177.1, SAG0049_RS114215, SAG0049_RS119915, WP_000966715.1

Subsystem: Starch and sucrose metabolism